Pathway: 2-Oxocarboxylic acid metabolism - Diaphorobacter nitroreducens
KEGG pathway dpy01210
Organism: Diaphorobacter nitroreducens (Prokaryotes > Bacteria > Betaproteobacteria > Diaphorobacter)
The steps and any description are KEGG's general ones. This genome's genes are matched to them by orthology.
Class: Pathway map

Valine/isoleucine biosynthesis, pyruvate => valine / 2-oxobutanoate => isoleucine (module M00019, complete in this genome)
1. Pyruvate => (S)-2-Acetolactate. (S)-2-Acetolactate + CO2 <=> 2 Pyruvate (R00226, EC 2.2.1.6). Catalysed by acetolactate synthase I/II/III large subunit: BA022_03470, BA022_07290, BA022_18295; acetolactate synthase I/III small subunit: BA022_03475.
2. (S)-2-Acetolactate <=> 3-Hydroxy-3-methyl-2-oxobutanoic acid (R05071, EC 1.1.1.86). Catalysed by ketol-acid reductoisomerase: BA022_03480.
3. 3-Hydroxy-3-methyl-2-oxobutanoic acid => (R)-2,3-Dihydroxy-3-methylbutanoate. (R)-2,3-Dihydroxy-3-methylbutanoate + NADP+ <=> 3-Hydroxy-3-methyl-2-oxobutanoic acid + NADPH + H+ (R04440, EC 1.1.1.86). Catalysed by ketol-acid reductoisomerase: BA022_03480.
Alternative to steps 2-3: (S)-2-Acetolactate => (R)-2,3-Dihydroxy-3-methylbutanoate. (R)-2,3-Dihydroxy-3-methylbutanoate + NADP+ <=> (S)-2-Acetolactate + NADPH + H+ (R04439, EC 1.1.1.86). Catalysed by ketol-acid reductoisomerase: BA022_03480.
4. (R)-2,3-Dihydroxy-3-methylbutanoate => 3-Methyl-2-oxobutanoic acid. (R)-2,3-Dihydroxy-3-methylbutanoate <=> 3-Methyl-2-oxobutanoic acid + H2O (R04441, EC 4.2.1.9). Catalysed by dihydroxy-acid dehydratase: BA022_09855, BA022_09860.
5. 3-Methyl-2-oxobutanoic acid <=> L-Valine. L-Valine + 2-Oxoglutarate <=> 3-Methyl-2-oxobutanoic acid + L-Glutamate (R01214, EC 2.6.1.42). Catalysed by branched-chain amino acid aminotransferase: BA022_13930.
6. New starting compound: 2-Oxobutanoate => (S)-2-Aceto-2-hydroxybutanoate. Pyruvate + 2-Oxobutanoate <=> (S)-2-Aceto-2-hydroxybutanoate + CO2 (R08648, EC 2.2.1.6). Catalysed by acetolactate synthase I/II/III large subunit: BA022_03470, BA022_07290, BA022_18295; acetolactate synthase I/III small subunit: BA022_03475.
7. (S)-2-Aceto-2-hydroxybutanoate <=> (R)-3-Hydroxy-3-methyl-2-oxopentanoate (R05069, EC 1.1.1.86). Catalysed by ketol-acid reductoisomerase: BA022_03480.
8. (R)-3-Hydroxy-3-methyl-2-oxopentanoate => (R)-2,3-Dihydroxy-3-methylpentanoate. (R)-2,3-Dihydroxy-3-methylpentanoate + NADP+ <=> (R)-3-Hydroxy-3-methyl-2-oxopentanoate + NADPH + H+ (R05068, EC 1.1.1.86). Catalysed by ketol-acid reductoisomerase: BA022_03480.
9. (R)-2,3-Dihydroxy-3-methylpentanoate => (S)-3-Methyl-2-oxopentanoic acid. (R)-2,3-Dihydroxy-3-methylpentanoate <=> (S)-3-Methyl-2-oxopentanoic acid + H2O (R05070, EC 4.2.1.9). Catalysed by dihydroxy-acid dehydratase: BA022_09855, BA022_09860.
10. (S)-3-Methyl-2-oxopentanoic acid <=> L-Isoleucine. L-Isoleucine + 2-Oxoglutarate <=> (S)-3-Methyl-2-oxopentanoic acid + L-Glutamate (R02199, EC 2.6.1.42). Catalysed by branched-chain amino acid aminotransferase: BA022_13930.

Citrate cycle, first carbon oxidation, oxaloacetate => 2-oxoglutarate (module M00010, complete in this genome)
1. Oxaloacetate + Acetyl-CoA => Citrate. Citrate + CoA <=> Acetyl-CoA + H2O + Oxaloacetate (R00351, EC 2.3.3.1, 2.3.3.5). Catalysed by citrate synthase: BA022_02245; 2-methylcitrate synthase: BA022_02830.
2. Citrate => Isocitrate. Citrate <=> cis-Aconitate + H2O (R01325, EC 4.2.1.3). Catalysed by aconitate hydratase: acnA (BA022_09475); aconitate hydratase 2 / 2-methylisocitrate dehydratase: BA022_02300. Then: Isocitrate <=> cis-Aconitate + H2O (R01900, EC 4.2.1.3). Catalysed by aconitate hydratase: acnA; aconitate hydratase 2 / 2-methylisocitrate dehydratase: BA022_02300. Alternatively: Citrate <=> Isocitrate (R01324, EC 4.2.1.3). Catalysed by aconitate hydratase: acnA; aconitate hydratase 2 / 2-methylisocitrate dehydratase: BA022_02300.
3. Isocitrate => 2-Oxoglutarate. Isocitrate + NADP+ <=> Oxalosuccinate + NADPH + H+ (R01899, EC 1.1.1.42). Catalysed by isocitrate dehydrogenase: BA022_06235, BA022_06250. Then: Oxalosuccinate <=> 2-Oxoglutarate + CO2 (R00268, EC 1.1.1.42). Catalysed by isocitrate dehydrogenase: BA022_06235, BA022_06250. Alternatively: Isocitrate + NADP+ <=> 2-Oxoglutarate + CO2 + NADPH + H+ (R00267, EC 1.1.1.42). Catalysed by isocitrate dehydrogenase: BA022_06235, BA022_06250.

Ornithine biosynthesis, glutamate => ornithine (module M00028, complete in this genome)
1. L-Glutamate => N-Acetyl-L-glutamate. Acetyl-CoA + L-Glutamate <=> CoA + N-Acetyl-L-glutamate (R00259, EC 2.3.1.1). Catalysed by glutamate N-acetyltransferase / amino-acid N-acetyltransferase: BA022_10930; amino-acid N-acetyltransferase: BA022_06385.
2. N-Acetyl-L-glutamate => N-Acetyl-L-glutamate 5-phosphate. ATP + N-Acetyl-L-glutamate <=> ADP + N-Acetyl-L-glutamate 5-phosphate (R02649, EC 2.7.2.8). Catalysed by acetylglutamate kinase: BA022_12030.
3. N-Acetyl-L-glutamate 5-phosphate => N-Acetyl-L-glutamate 5-semialdehyde. N-Acetyl-L-glutamate 5-semialdehyde + Orthophosphate + NADP+ <=> N-Acetyl-L-glutamate 5-phosphate + NADPH + H+ (R03443, EC 1.2.1.38). Catalysed by N-acetyl-gamma-glutamyl-phosphate reductase: BA022_15420.
4. N-Acetyl-L-glutamate 5-semialdehyde => N-Acetylornithine. N-Acetylornithine + 2-Oxoglutarate <=> N-Acetyl-L-glutamate 5-semialdehyde + L-Glutamate (R02283, EC 2.6.1.11). Catalysed by acetylornithine/N-succinyldiaminopimelate aminotransferase: BA022_01555, BA022_04390.
5. N-Acetylornithine => L-Ornithine. N-Acetylornithine + L-Glutamate <=> L-Ornithine + N-Acetyl-L-glutamate (R02282, EC 2.3.1.35). Catalysed by glutamate N-acetyltransferase / amino-acid N-acetyltransferase: BA022_10930.

Leucine biosynthesis, 2-oxoisovalerate => 2-oxoisocaproate (module M00432, complete in this genome)
1. 3-Methyl-2-oxobutanoic acid + Acetyl-CoA => alpha-Isopropylmalate. alpha-Isopropylmalate + CoA <=> Acetyl-CoA + 3-Methyl-2-oxobutanoic acid + H2O (R01213, EC 2.3.3.13). Catalysed by 2-isopropylmalate synthase: BA022_03490, BA022_03495.
2. alpha-Isopropylmalate => (2R,3S)-3-Isopropylmalate. alpha-Isopropylmalate <=> 2-Isopropylmaleate + H2O (R03968, EC 4.2.1.33). Catalysed by 3-isopropylmalate/(R)-2-methylmalate dehydratase large subunit: BA022_00850; 3-isopropylmalate/(R)-2-methylmalate dehydratase small subunit: BA022_00835. Then: (2R,3S)-3-Isopropylmalate <=> 2-Isopropylmaleate + H2O (R04001, EC 4.2.1.33). Catalysed by 3-isopropylmalate/(R)-2-methylmalate dehydratase large subunit: BA022_00850; 3-isopropylmalate/(R)-2-methylmalate dehydratase small subunit: BA022_00835.
3. (2R,3S)-3-Isopropylmalate => 4-Methyl-2-oxopentanoate. (2R,3S)-3-Isopropylmalate + NAD+ <=> (2S)-2-Isopropyl-3-oxosuccinate + NADH + H+ (R04426, EC 1.1.1.85). Catalysed by 3-isopropylmalate dehydrogenase: BA022_00830. Then: 4-Methyl-2-oxopentanoate + CO2 <=> (2S)-2-Isopropyl-3-oxosuccinate (R01652). Non-enzymatic.

Isoleucine biosynthesis, pyruvate => 2-oxobutanoate (module M00535, partly present)
1. Pyruvate => (R)-2-Methylmalate. Reaction R07399. No gene is listed for this step.
2. (R)-2-Methylmalate => 2-Methylmaleate. (R)-2-Methylmalate <=> 2-Methylmaleate + H2O (R03896, EC 4.2.1.35). Catalysed by 3-isopropylmalate/(R)-2-methylmalate dehydratase large subunit: BA022_00850; 3-isopropylmalate/(R)-2-methylmalate dehydratase small subunit: BA022_00835.
3. 2-Methylmaleate => D-erythro-3-Methylmalate. 2-Methylmaleate + H2O <=> D-erythro-3-Methylmalate (R03898, EC 4.2.1.35). Catalysed by 3-isopropylmalate/(R)-2-methylmalate dehydratase large subunit: BA022_00850; 3-isopropylmalate/(R)-2-methylmalate dehydratase small subunit: BA022_00835.
4. D-erythro-3-Methylmalate => 2-Oxobutanoate. 2-Oxobutanoate + CO2 + NADH + H+ <=> D-erythro-3-Methylmalate + NAD+ (R00994, EC 1.1.1.85). Catalysed by 3-isopropylmalate dehydrogenase: BA022_00830.

Further reactions
L-Aspartate => 4-Phospho-L-aspartate. ATP + L-Aspartate <=> ADP + 4-Phospho-L-aspartate (R00480, EC 2.7.2.4). Catalysed by aspartate kinase: BA022_02790.
4-Phospho-L-aspartate => L-Aspartate 4-semialdehyde. L-Aspartate 4-semialdehyde + Orthophosphate + NADP+ <=> 4-Phospho-L-aspartate + NADPH + H+ (R02291, EC 1.2.1.11). Catalysed by aspartate-semialdehyde dehydrogenase: BA022_00820.
2-Oxoglutarate <=> L-Glutamate. L-Alanine + 2-Oxoglutarate <=> Pyruvate + L-Glutamate (R00258, EC 2.6.1.2). Catalysed by alanine-synthesizing transaminase: BA022_00960.
Links 2-Oxoglutarate + L-Phenylalanine and L-Glutamate + Phenylpyruvate. L-Phenylalanine + 2-Oxoglutarate <=> Phenylpyruvate + L-Glutamate (R00694, EC 2.6.1.1). Catalysed by aspartate aminotransferase: BA022_14370.
Links 2-Oxoglutarate + L-Tyrosine and L-Glutamate + 3-(4-Hydroxyphenyl)pyruvate. L-Tyrosine + 2-Oxoglutarate <=> 3-(4-Hydroxyphenyl)pyruvate + L-Glutamate (R00734, EC 2.6.1.1). Catalysed by aspartate aminotransferase: BA022_14370.
2-Oxoglutarate => Succinyl-CoA. 2-Oxoglutarate + CoA + NAD+ <=> Succinyl-CoA + CO2 + NADH + H+ (R08549, EC 1.2.1.105). Catalysed by 2-oxoglutarate dehydrogenase E1 component: BA022_04035; dihydrolipoyl dehydrogenase: BA022_04045, BA022_05795, BA022_05955; 2-oxoglutarate dehydrogenase E2 component (dihydrolipoamide succinyltransferase): BA022_04040.
2-Oxoadipate => Glutaryl-CoA. 2-Oxoadipate + CoA + NAD+ <=> Glutaryl-CoA + CO2 + NADH + H+ (R01933, EC 1.2.1.-). Catalysed by dihydrolipoyl dehydrogenase: BA022_04045, BA022_05795, BA022_05955; 2-oxoglutarate dehydrogenase E2 component (dihydrolipoamide succinyltransferase): BA022_04040.
2-Oxoadipate <=> L-2-Aminoadipate. L-2-Aminoadipate + 2-Oxoglutarate <=> 2-Oxoadipate + L-Glutamate (R01939, EC 2.6.1.39). Catalysed by 2-aminoadipate transaminase: BA022_01120, BA022_16785.
Pyruvate => Acetyl-CoA. Pyruvate + CoA + NAD+ <=> Acetyl-CoA + CO2 + NADH + H+ (R00209, EC 1.2.1.104). Catalysed by pyruvate dehydrogenase E1 component: BA022_02735, BA022_05805; dihydrolipoyl dehydrogenase: BA022_04045, BA022_05795, BA022_05955; pyruvate dehydrogenase E2 component (dihydrolipoyllysine-residue acetyltransferase): BA022_05800.
3-Methyl-2-oxobutanoic acid => 2-Methylpropanoyl-CoA. 3-Methyl-2-oxobutanoic acid + CoA + NAD+ <=> 2-Methylpropanoyl-CoA + CO2 + NADH + H+ (R01210, EC 1.2.1.25). Catalysed by dihydrolipoyl dehydrogenase: BA022_04045, BA022_05795, BA022_05955.
2-Oxobutanoate <=> (S)-2-Aminobutanoate. (S)-2-Aminobutanoate + 2-Oxoglutarate <=> 2-Oxobutanoate + L-Glutamate (R10991, EC 2.6.1.42). Catalysed by branched-chain amino acid aminotransferase: BA022_13930.
(S)-3-Methyl-2-oxopentanoic acid => (S)-2-Methylbutanoyl-CoA. (S)-3-Methyl-2-oxopentanoic acid + CoA + NAD+ <=> (S)-2-Methylbutanoyl-CoA + CO2 + NADH + H+ (R03171, EC 1.2.1.25). Catalysed by dihydrolipoyl dehydrogenase: BA022_04045, BA022_05795, BA022_05955.
Oxaloacetate <=> L-Aspartate. L-Aspartate + 2-Oxoglutarate <=> Oxaloacetate + L-Glutamate (R00355, EC 2.6.1.1). Catalysed by aspartate aminotransferase: BA022_14370.
alpha-Isopropylmalate => (2R,3S)-3-Isopropylmalate. (2R,3S)-3-Isopropylmalate <=> alpha-Isopropylmalate (R10170, EC 4.2.1.33). Catalysed by 3-isopropylmalate/(R)-2-methylmalate dehydratase large subunit: BA022_00850; 3-isopropylmalate/(R)-2-methylmalate dehydratase small subunit: BA022_00835.
(2R,3S)-3-Isopropylmalate => 4-Methyl-2-oxopentanoate. (2R,3S)-3-Isopropylmalate + NAD+ <=> 4-Methyl-2-oxopentanoate + CO2 + NADH + H+ (R10052, EC 1.1.1.85). Catalysed by 3-isopropylmalate dehydrogenase: BA022_00830.
4-Methyl-2-oxopentanoate <=> L-Leucine. L-Leucine + 2-Oxoglutarate <=> 4-Methyl-2-oxopentanoate + L-Glutamate (R01090, EC 2.6.1.42). Catalysed by branched-chain amino acid aminotransferase: BA022_13930.
4-Methyl-2-oxopentanoate => 3-Methylbutanoyl-CoA. 4-Methyl-2-oxopentanoate + CoA + NAD+ <=> 3-Methylbutanoyl-CoA + CO2 + NADH + H+ (R01651, EC 1.2.1.25). Catalysed by dihydrolipoyl dehydrogenase: BA022_04045, BA022_05795, BA022_05955.
L-Alanine <=> Pyruvate. L-Alanine + Glyoxylate <=> Pyruvate + Glycine (R00369, EC 2.6.1.44, 2.6.1.-). Catalysed by alanine-glyoxylate transaminase / serine-glyoxylate transaminase / serine-pyruvate transaminase: BA022_12840; 2-aminoadipate transaminase: BA022_01120, BA022_16785.
2-(2'-Methylthio)ethylmalic acid <=> 3-(2'-Methylthio)ethylmalic acid (R08620, EC 4.2.1.170). Catalysed by 3-isopropylmalate/(R)-2-methylmalate dehydratase large subunit: BA022_00850.
Links 2-Oxo-5-methylthiopentanoic acid and Homomethionine. 2-Oxo-5-methylthiopentanoic acid + L-Amino acid <=> Homomethionine + 2-Oxo acid (R08622, EC 2.6.1.-). Catalysed by branched-chain amino acid aminotransferase: BA022_13930.
2-(3'-Methylthio)propylmalic acid <=> 3-(3'-Methylthio)propylmalic acid (R08624, EC 4.2.1.170). Catalysed by 3-isopropylmalate/(R)-2-methylmalate dehydratase large subunit: BA022_00850.
Links 2-Oxo-6-methylthiohexanoic acid and Dihomomethionine. 2-Oxo-6-methylthiohexanoic acid + L-Amino acid <=> Dihomomethionine + 2-Oxo acid (R08626, EC 2.6.1.-). Catalysed by branched-chain amino acid aminotransferase: BA022_13930.
2-(4'-Methylthio)butylmalic acid <=> 3-(4'-Methylthio)butylmalic acid (R08628, EC 4.2.1.170). Catalysed by 3-isopropylmalate/(R)-2-methylmalate dehydratase large subunit: BA022_00850.
2-(5'-Methylthio)pentylmalic acid <=> 3-(5'-Methylthio)pentylmalic acid (R08634, EC 4.2.1.170). Catalysed by 3-isopropylmalate/(R)-2-methylmalate dehydratase large subunit: BA022_00850.
2-(6'-Methylthio)hexylmalic acid <=> 3-(6'-Methylthio)hexylmalic acid (R08641, EC 4.2.1.170). Catalysed by 3-isopropylmalate/(R)-2-methylmalate dehydratase large subunit: BA022_00850.
2-(7'-Methylthio)heptylmalic acid <=> 3-(7'-Methylthio)heptylmalic acid (R08645, EC 4.2.1.170). Catalysed by 3-isopropylmalate/(R)-2-methylmalate dehydratase large subunit: BA022_00850.

Modules complete in this genome
Valine/isoleucine biosynthesis, pyruvate => valine / 2-oxobutanoate => isoleucine (M00019)
Ornithine biosynthesis, glutamate => ornithine (M00028)
Citrate cycle, first carbon oxidation, oxaloacetate => 2-oxoglutarate (M00010)
Citrate cycle, second carbon oxidation, 2-oxoglutarate => oxaloacetate (M00011)
Leucine biosynthesis, 2-oxoisovalerate => 2-oxoisocaproate (M00432)
Pyruvate oxidation, pyruvate => acetyl-CoA (M00307)
